# Pyrimidine metabolism - Paracoccus sp. AK26
KEGG pathway paak00240
Organism: Paracoccus sp. AK26 (Prokaryotes > Bacteria > Alphaproteobacteria > Paracoccus)
Projected from a reference pathway through KEGG orthologs, so not all of it need apply to this organism.
Class: Metabolism > Nucleotide metabolism

Pyrimidine degradation, uracil => beta-alanine, thymine => 3-aminoisobutanoate (module M00046, complete in this genome)
Step 1: Uracil <=> 5,6-Dihydrouracil. 5,6-Dihydrouracil + NAD+ <=> Uracil + NADH + H+ (R00977, EC 1.3.1.1). Catalysed by dihydropyrimidine dehydrogenase (NAD+) subunit PreT: FIU66_04655; dihydropyrimidine dehydrogenase (NAD+) subunit PreA: preA (FIU66_04650).
Step 2: 5,6-Dihydrouracil <=> 3-Ureidopropionate. 5,6-Dihydrouracil + H2O <=> 3-Ureidopropionate (R02269, EC 3.5.2.2). Catalysed by dihydropyrimidinase: hydA (FIU66_15845), hydA (FIU66_04705).
Step 3: 3-Ureidopropionate => beta-Alanine. 3-Ureidopropionate + H2O <=> beta-Alanine + CO2 + Ammonia (R00905, EC 3.5.1.6). Catalysed by beta-ureidopropionase / N-carbamoyl-L-amino-acid hydrolase: FIU66_04710.
Step 4: New starting compound: Thymine <=> (R)-5,6-Dihydrothymine. (R)-5,6-Dihydrothymine + NAD+ <=> Thymine + NADH + H+ (R11026, EC 1.3.1.1). Catalysed by dihydropyrimidine dehydrogenase (NAD+) subunit PreT: FIU66_04655; dihydropyrimidine dehydrogenase (NAD+) subunit PreA: preA.
Step 5: (R)-5,6-Dihydrothymine <=> (R)-3-Ureidoisobutyrate. (R)-5,6-Dihydrothymine + H2O <=> (R)-3-Ureidoisobutyrate (R03055, EC 3.5.2.2). Catalysed by dihydropyrimidinase: hydA.
Step 6: (R)-3-Ureidoisobutyrate => (R)-3-Amino-2-methylpropanoate. (R)-3-Ureidoisobutyrate + H2O <=> (R)-3-Amino-2-methylpropanoate + CO2 + Ammonia (R04666, EC 3.5.1.6). Catalysed by beta-ureidopropionase / N-carbamoyl-L-amino-acid hydrolase: FIU66_04710.

Pyrimidine deoxyribonucleotide biosynthesis, UDP => dTTP (module M00938, complete in this genome)
Step 1: UDP => dUDP. dUDP + Thioredoxin disulfide + H2O <=> Thioredoxin + UDP (R02018, EC 1.17.4.1). Catalysed by ribonucleoside-diphosphate reductase alpha chain: nrdE (FIU66_09355), FIU66_03615, FIU66_07785; ribonucleoside-diphosphate reductase beta chain: nrdF (FIU66_09350).
Step 2: dUDP <=> dUTP. ATP + dUDP <=> ADP + dUTP (R02331, EC 2.7.4.6). Catalysed by nucleoside-diphosphate kinase: FIU66_12785.
Step 3: dUTP => dUMP. dUTP + H2O <=> dUMP + Diphosphate (R02100, EC 3.6.1.23). Catalysed by dUTP diphosphatase: FIU66_08160.
Step 4: dUMP => dTMP. dUMP + 5,10-Methylenetetrahydrofolate <=> Dihydrofolate + dTMP (R02101, EC 2.1.1.45). Catalysed by thymidylate synthase: FIU66_06110.
Step 5: dTMP => dTDP. ATP + dTMP <=> ADP + dTDP (R02094, EC 2.7.4.9). Catalysed by dTMP kinase: tmk (FIU66_04195).
Step 6: dTDP <=> dTTP. ATP + dTDP <=> ADP + dTTP (R02093, EC 2.7.4.6). Catalysed by nucleoside-diphosphate kinase: FIU66_12785.

Pyrimidine ribonucleotide biosynthesis, UMP => UDP/UTP,CDP/CTP (module M00052, complete in this genome)
Step 1: UMP <=> UDP. ATP + UMP <=> ADP + UDP (R00158, EC 2.7.4.22). Catalysed by uridylate kinase: FIU66_08730.
Step 2: UDP <=> UTP. ATP + UDP <=> ADP + UTP (R00156, EC 2.7.4.6). Catalysed by nucleoside-diphosphate kinase: FIU66_12785.
Step 3: UTP => CTP. ATP + UTP + Ammonia <=> ADP + Orthophosphate + CTP (R00571, EC 6.3.4.2). Catalysed by CTP synthase: FIU66_11855. Alternatively: ATP + UTP + L-Glutamine + H2O <=> ADP + Orthophosphate + CTP + L-Glutamate (R00573, EC 6.3.4.2). Catalysed by CTP synthase: FIU66_11855.
Step 4: CTP <=> CDP. ATP + CDP <=> ADP + CTP (R00570, EC 2.7.4.6). Catalysed by nucleoside-diphosphate kinase: FIU66_12785.

Deoxyribonucleotide biosynthesis, ADP/GDP/CDP/UDP => dATP/dGTP/dCTP/dUTP (module M00053, complete in this genome)
Step 1: ADP => dADP. dADP + Thioredoxin disulfide + H2O <=> Thioredoxin + ADP (R02017, EC 1.17.4.1). Catalysed by ribonucleoside-diphosphate reductase alpha chain: nrdE, FIU66_03615, FIU66_07785; ribonucleoside-diphosphate reductase beta chain: nrdF.
Step 2: dADP => dATP. ATP + dADP <=> ADP + dATP (R01137, EC 2.7.4.6). Catalysed by nucleoside-diphosphate kinase: FIU66_12785.
Step 3: New starting compound: GDP => dGDP. dGDP + Thioredoxin disulfide + H2O <=> GDP + Thioredoxin (R02019, EC 1.17.4.1). Catalysed by ribonucleoside-diphosphate reductase alpha chain: nrdE, FIU66_03615, FIU66_07785; ribonucleoside-diphosphate reductase beta chain: nrdF.
Step 4: dGDP => dGTP. ATP + dGDP <=> ADP + dGTP (R01857, EC 2.7.4.6). Catalysed by nucleoside-diphosphate kinase: FIU66_12785.
Step 5: New starting compound: CDP => dCDP. dCDP + Thioredoxin disulfide + H2O <=> Thioredoxin + CDP (R02024, EC 1.17.4.1). Catalysed by ribonucleoside-diphosphate reductase alpha chain: nrdE, FIU66_03615, FIU66_07785; ribonucleoside-diphosphate reductase beta chain: nrdF.
Step 6: dCDP <=> dCTP. ATP + dCDP <=> ADP + dCTP (R02326, EC 2.7.4.6). Catalysed by nucleoside-diphosphate kinase: FIU66_12785.
Step 7: New starting compound: UDP => dUDP. Reaction R02018 (nrdE, FIU66_03615, FIU66_07785, nrdF), as in step 1 of module M00938.
Step 8: dUDP <=> dUTP. Reaction R02331 (FIU66_12785), as in step 2 of module M00938.

De novo pyrimidine biosynthesis, glutamine (+ PRPP) => UMP (module M00051, partly present)
Step 1: L-Glutamine => Carbamoyl phosphate. 2 ATP + L-Glutamine + HCO3- + H2O <=> 2 ADP + Orthophosphate + L-Glutamate + Carbamoyl phosphate (R00575, EC 6.3.5.5). Catalysed by carbamoyl-phosphate synthase large subunit: carB (FIU66_13330); carbamoyl-phosphate synthase small subunit: carA (FIU66_10505).
Step 2: Carbamoyl phosphate => N-Carbamoyl-L-aspartate. Carbamoyl phosphate + L-Aspartate <=> Orthophosphate + N-Carbamoyl-L-aspartate (R01397, EC 2.1.3.2). Catalysed by aspartate carbamoyltransferase catalytic subunit: FIU66_11480.
Step 3: N-Carbamoyl-L-aspartate <=> (S)-Dihydroorotate. (S)-Dihydroorotate + H2O <=> N-Carbamoyl-L-aspartate (R01993, EC 3.5.2.3). Catalysed by dihydroorotase: pyrC (FIU66_08525), FIU66_11485.
Step 4: (S)-Dihydroorotate <=> Orotate. (S)-Dihydroorotate + Quinone <=> Orotate + Hydroquinone (R01868, EC 1.3.5.2). Catalysed by dihydroorotate dehydrogenase: FIU66_05455.
Step 5: Orotate + 5-Phospho-alpha-D-ribose 1-diphosphate <=> Orotidine 5'-phosphate. Orotidine 5'-phosphate + Diphosphate <=> Orotate + 5-Phospho-alpha-D-ribose 1-diphosphate (R01870, EC 2.4.2.10). Catalysed by orotate phosphoribosyltransferase: FIU66_08530.
Step 6: Orotidine 5'-phosphate => UMP. Orotidine 5'-phosphate <=> UMP + CO2 (R00965, EC 4.1.1.23). Catalysed by orotidine-5'-phosphate decarboxylase: pyrF (FIU66_01455).

Further reactions
* Uracil => UMP. UMP + Diphosphate <=> Uracil + 5-Phospho-alpha-D-ribose 1-diphosphate (R00966, EC 2.4.2.9). Catalysed by uracil phosphoribosyltransferase: FIU66_07840.
* UMP => Uridine. UMP + H2O <=> Uridine + Orthophosphate (R00963, EC 3.1.3.5). Catalysed by 5'/3'-nucleotidase: surE (FIU66_06835); 5'-nucleotidase / UDP-sugar diphosphatase: FIU66_05465.
* Uracil <=> Pseudouridine 5'-phosphate. Uracil + D-Ribose 5-phosphate <=> Pseudouridine 5'-phosphate + H2O (R01055, EC 4.2.1.70). Catalysed by pseudouridylate synthase: FIU66_05290.
* dUMP => dUDP. ATP + dUMP <=> ADP + dUDP (R02098, EC 2.7.4.9). Catalysed by dTMP kinase: tmk.
* dUMP => Deoxyuridine. dUMP + H2O <=> Deoxyuridine + Orthophosphate (R02102, EC 3.1.3.5, 3.1.3.89). Catalysed by 5'/3'-nucleotidase: surE; 5'-nucleotidase: FIU66_00385; 5'-nucleotidase / UDP-sugar diphosphatase: FIU66_05465.
* Deoxyuridine => dUMP. ATP + Deoxyuridine <=> ADP + dUMP (R02099, EC 2.7.1.21). Catalysed by thymidine kinase: FIU66_04205.
* Deoxyuridine <=> Uracil. Deoxyuridine + Orthophosphate <=> Uracil + 2-Deoxy-D-ribose 1-phosphate (R02484, EC 2.4.2.4). Catalysed by thymidine phosphorylase: FIU66_15325, FIU66_07855.
* dTMP => Thymidine. dTMP + H2O <=> Thymidine + Orthophosphate (R01569, EC 3.1.3.5, 3.1.3.89). Catalysed by 5'/3'-nucleotidase: surE; 5'-nucleotidase: FIU66_00385; 5'-nucleotidase / UDP-sugar diphosphatase: FIU66_05465.
* Thymidine => dTMP. ATP + Thymidine <=> ADP + dTMP (R01567, EC 2.7.1.21). Catalysed by thymidine kinase: FIU66_04205.
* Thymidine <=> Thymine + 2-Deoxy-D-ribose 1-phosphate. Thymidine + Orthophosphate <=> Thymine + 2-Deoxy-D-ribose 1-phosphate (R01570, EC 2.4.2.4). Catalysed by thymidine phosphorylase: FIU66_15325, FIU66_07855.
* dTTP => dTMP. dTTP + H2O <=> dTMP + Diphosphate (R11323, EC 3.6.1.9, 3.6.1.-). Catalysed by nucleoside triphosphate diphosphatase: mazG (FIU66_04305); nucleoside triphosphate pyrophosphatase: maf (FIU66_03970).
* UTP => UMP. UTP + H2O <=> UMP + Diphosphate (R00662, EC 3.6.1.9, 3.6.1.-). Catalysed by nucleoside triphosphate diphosphatase: mazG; nucleoside triphosphate pyrophosphatase: maf.
* CTP => CMP. CTP + H2O <=> CMP + Diphosphate (R00515, EC 3.6.1.9, 3.6.1.-). Catalysed by nucleoside triphosphate diphosphatase: mazG; nucleoside triphosphate pyrophosphatase: maf.
* CMP => Cytidine. CMP + H2O <=> Cytidine + Orthophosphate (R00511, EC 3.1.3.5). Catalysed by 5'/3'-nucleotidase: surE; 5'-nucleotidase / UDP-sugar diphosphatase: FIU66_05465.
* CMP <=> CDP. ATP + CMP <=> ADP + CDP (R00512, EC 2.7.4.25). Catalysed by CMP/dCMP kinase: FIU66_08565.
* dCMP => Deoxycytidine. dCMP + H2O <=> Deoxycytidine + Orthophosphate (R01664, EC 3.1.3.5, 3.1.3.89). Catalysed by 5'/3'-nucleotidase: surE; 5'-nucleotidase: FIU66_00385; 5'-nucleotidase / UDP-sugar diphosphatase: FIU66_05465.
* dCMP <=> dCDP. ATP + dCMP <=> ADP + dCDP (R01665, EC 2.7.4.25). Catalysed by CMP/dCMP kinase: FIU66_08565.
* 2'-Deoxy-5-hydroxymethylcytidine-5'-diphosphate => 2'-Deoxy-5-hydroxymethylcytidine-5'-triphosphate. 2'-Deoxy-5-hydroxymethylcytidine-5'-diphosphate + ATP <=> 2'-Deoxy-5-hydroxymethylcytidine-5'-triphosphate + ADP (R00139, EC 2.7.4.6). Catalysed by nucleoside-diphosphate kinase: FIU66_12785.
* Deoxycytidine => Deoxyuridine. Deoxycytidine + H2O <=> Deoxyuridine + Ammonia (R02485, EC 3.5.4.5). Catalysed by cytidine deaminase: FIU66_07860.
* dCTP => dUTP. dCTP + H2O <=> dUTP + Ammonia (R02325, EC 3.5.4.13). Catalysed by dCTP deaminase: FIU66_12360.
* Cytidine => Uridine. Cytidine + H2O <=> Uridine + Ammonia (R01878, EC 3.5.4.5). Catalysed by cytidine deaminase: FIU66_07860.
* 2',3'-Cyclic UMP => 3'-UMP. 2',3'-Cyclic UMP + H2O <=> 3'-UMP (R03538, EC 3.1.4.16). Catalysed by 2',3'-cyclic-nucleotide 2'-phosphodiesterase / 3'-nucleotidase: FIU66_08305; 2',3'-cyclic-nucleotide 2'-phosphodiesterase: FIU66_07485.
* 3'-UMP => Uridine. 3'-UMP + H2O <=> Uridine + Orthophosphate (R01877, EC 3.1.3.6). Catalysed by 2',3'-cyclic-nucleotide 2'-phosphodiesterase / 3'-nucleotidase: FIU66_08305; 5'/3'-nucleotidase: surE.
* 2',3'-Cyclic CMP => 3'-CMP. 2',3'-Cyclic CMP + H2O <=> 3'-CMP (R03929, EC 3.1.4.16). Catalysed by 2',3'-cyclic-nucleotide 2'-phosphodiesterase / 3'-nucleotidase: FIU66_08305; 2',3'-cyclic-nucleotide 2'-phosphodiesterase: FIU66_07485.
* 3'-CMP => Cytidine. 3'-CMP + H2O <=> Cytidine + Orthophosphate (R02370, EC 3.1.3.6). Catalysed by 2',3'-cyclic-nucleotide 2'-phosphodiesterase / 3'-nucleotidase: FIU66_08305; 5'/3'-nucleotidase: surE.

Modules complete in this genome
* Pyrimidine degradation, uracil => beta-alanine, thymine => 3-aminoisobutanoate (M00046)
* Pyrimidine ribonucleotide biosynthesis, UMP => UDP/UTP,CDP/CTP (M00052)
* Deoxyribonucleotide biosynthesis, ADP/GDP/CDP/UDP => dATP/dGTP/dCTP/dUTP (M00053)
* Pyrimidine deoxyribonucleotide biosynthesis, UDP => dTTP (M00938)
